argininebiosynthesisIV in an organism or community that the file does not name
Subsystem of PlantCoreMetabolism v2.0.0 (cropsinsilico/tissue-specific-FBA-models), a genome-scale metabolic model of an organism or community that the file does not name. It holds 4 reactions.

1. ORNITHINE-GLU-AMINOTRANSFERASE-RXN:Ornithine--oxo-acid aminotransferase (ORNITHINE_GLU_AMINOTRANSFERASE_RXN_m), EC 2.6.1.13
   L-ORNITHINE + 2-KETOGLUTARATE <-> L-Glutamate + L GLUTAMATE GAMMA SEMIALDEHYDE  (mitochondrion)

2. ORNCARBAMTRANSFER-RXN:Ornithine carbamoyltransferase (ORNCARBAMTRANSFER_RXN_p), EC 2.1.3.3
   L-ORNITHINE + CARBAMOYL-P <-> H+ + L-CITRULLINE + Pi  (plastid)

3. ARGSUCCINSYN-RXN:argininosuccinate synthetase (ARGSUCCINSYN_RXN_p), EC 6.3.4.5
   0.9 ATP + 0.1 aATP + L-ASPARTATE + L-CITRULLINE -> 1.55 H+ + AMP + 0.45 bPPI + L-ARGININO-SUCCINATE + 0.55 PPi  (plastid)

4. ARGSUCCINLYA-RXN:Argininosuccinate lyase (ARGSUCCINLYA_RXN_p), EC 4.3.2.1
   L-ARGININO-SUCCINATE -> 0.07 ARG + 0.93 L-Arginine + Fumarate + 0.07 H+  (plastid)